Empty model structure (qLSLab/integrate): genome-scale metabolic model of Homo sapiens
File ENGRO2_MDAMB231.xml in the GitHub repository qLSLab/integrate.

The model has 496 reactions, 422 metabolites and 472 genes. Metabolites by compartment: cytosol 259, mitochondrium 90, extracellular 73.
The model file names no subsystems; reactions are grouped by the subsystem or pathway that their identifiers have in BiGG, VMH, KEGG or MetaCyc, so a group may be only a fragment of its pathway.

Subsystems (reactions, genes):
- Exchange and demand reactions: 67, 0
- Reactions with no subsystem: 53, 39
- Transport, extracellular: 44, 74
- Transport, Mitochondrial: 35, 19
- Transport: 25, 72
- Valine, leucine, and isoleucine metabolism: 22, 26
- Cholesterol metabolism: 22, 12
- Glycolysis / Gluconeogenesis: 17, 43
- Purine and Pyrimidine Biosynthesis: 17, 11
- Nucleotide Salvage Pathway: 17, 17
- Arginine and proline metabolism: 17, 19
- Citric Acid Cycle: 14, 22
- Folate Metabolism: 13, 9
- Tryptophan metabolism: 13, 9
- Cofactor and Prosthetic Group Biosynthesis: 10, 11
- Lysine metabolism: 9, 10
- Pentose phosphate pathway: 8, 11
- Glutamate metabolism: 8, 8
- Urea cycle/amino group metabolism: 6, 8
- Alanine and Aspartate Metabolism: 6, 8
- Cysteine Metabolism: 6, 3
- Histidine metabolism: 5, 11
- Methionine Metabolism: 5, 12
- Glycine and Serine Metabolism: 5, 6
- Oxidative Phosphorylation: 4, 49
- Glutathione metabolism: 4, 7
- Sterol Biosynthesis: 4, 4
- Tyrosine metabolism: 4, 4
- Pyruvate metabolism: 3, 3
- UREA CYCLE: 3, 3
- Sterol Metabolism: 3, 4
- Anaplerotic Reactions: 2, 3
- Butanoate metabolism: 2, 11
- Glycine, serine and threonine metabolism: 2, 1
- Membrane Lipid Metabolism: 2, 3
- beta-Alanine metabolism: 2, 7
- ROS Detoxification: 1, 1
- NAD Metabolism: 1, 1
- Transport, mitochondria: 1, 0
- IMP Biosynthesis: 1, 1
- Pyrimidine Biosynthesis: 1, 1
- Nucleotide Metabolism: 1, 2
- Alternate Carbon Metabolism: 1, 0
- Methionine and cysteine metabolism: 1, 0
- Fatty acid oxidation: 1, 2
- Biomass and maintenance functions: 1, 0
- Taurine and hypotaurine metabolism: 1, 1
- Secondary transporters: 1, 0
- Tyr, Phe, Trp Biosynthesis: 1, 0
- Tyrosine, Tryptophan, and Phenylalanine Metabolism: 1, 2
- Propanoate metabolism: 1, 1
- Glycerophospholipid metabolism: 1, 1
- Glycerolipid metabolism: 1, 0

Biomass reaction Biomass: 0.505626 alaninec + 0.35926 argininec + 0.279425 asparaginec + 0.352607 aspartatec + 0.325996 glutaminec + 0.385872 glutamatec + 0.538891 glycinec + 0.412484 prolinec + 0.392525 serinec + 0.153018 methioninec + 0.31269 threoninec + 0.013306 tryptophanc + 0.126406 histidinec + 0.592114 lysinec + 0.352607 valinec + 0.545544 leucinec + 0.286078 isoleucinec + 0.259466 phenylalaninec + 0.159671 tyrosinec + 0.046571 cysteinec + 0.013183 dATPc + 0.009442 dCTPc + 0.009898 dGTPc + 0.013091 dTTPc + 0.039036 CTPc + 0.036117 GTPc + 0.053446 UTPc + 20.7045 ATPc + 20.6508 H2Oc + 0.275194 glucose6phosphatec + 0.020401 cholesterolc + 0.271039 palmitatec => biomassc + 20.6508 ADPc + 20.6508 Pic + 20.6508 Hc